model_saz_final (SophiaSantos/DesignOptimizationMicrobialCommunities): Aminoacyl-tRNA biosynthesis
Organism: an organism or community that the file does not name
22 reactions and 18 genes.

1. ATP + L-Isoleucine + tRNA(Ile) + H2O <=> AMP + Diphosphate + L-Isoleucyl-tRNA(Ile) (R03656__cytop), EC 6.1.1.5
   L-Isoleucine + ATP + H2O + tRNA(Ile) <=> Diphosphate + L-Isoleucyl-tRNA(Ile) + AMP  (cytoplasmic)
   Genes: WP_012673835

2. ATP + L-Tryptophan + tRNA(Trp) + H2O <=> AMP + Diphosphate + L-Tryptophanyl-tRNA(Trp) (R03664__cytop), EC 6.1.1.2
   L-Tryptophan + tRNA(Trp) + ATP + H2O <=> Diphosphate + AMP + L-Tryptophanyl-tRNA(Trp)  (cytoplasmic)
   Genes: trpS [SULAZ_1550]

3. tRNA(Asp) + L-Aspartate + ATP + H2O <=> L-Aspartyl-tRNA(Asp) + Diphosphate + AMP (R05577__cytop)
   tRNA(Asp) + L-Aspartate + ATP + H2O <=> Diphosphate + L-Aspartyl-tRNA(Asp) + AMP  (cytoplasmic)

4. ATP + L-Tyrosine + tRNA(Tyr) + H2O <=> AMP + Diphosphate + L-Tyrosyl-tRNA(Tyr) (R02918__cytop), EC 6.1.1.1
   tRNA(Tyr) + ATP + H2O + L-Tyrosine <=> Diphosphate + AMP + L-Tyrosyl-tRNA(Tyr)  (cytoplasmic)
   Genes: tyrS [SULAZ_0063]

5. ATP + L-Threonine + tRNA(Thr) + H2O <=> AMP + Diphosphate + L-Threonyl-tRNA(Thr) (R03663__cytop), EC 6.1.1.3
   L-Threonine + tRNA(Thr) + ATP + H2O <=> Diphosphate + AMP + L-Threonyl-tRNA(Thr)  (cytoplasmic)
   Genes: thrS [SULAZ_1624]

6. ATP + L-Leucine + tRNA(Leu) + H2O <=> AMP + Diphosphate + L-Leucyl-tRNA (R03657__cytop), EC 6.1.1.4
   L-Leucine + ATP + H2O + tRNA(Leu) <=> Diphosphate + AMP + L-Leucyl-tRNA  (cytoplasmic)
   Genes: SULAZ_1649 or leuS [SULAZ_1709]

7. ATP + L-Arginine + tRNA(Arg) + H2O <=> AMP + Diphosphate + L-Arginyl-tRNA(Arg) (R03646__cytop), EC 6.1.1.19
   ATP + L-Arginine + H2O + tRNA(Arg) <=> Diphosphate + L-Arginyl-tRNA(Arg) + AMP  (cytoplasmic)
   Genes: argS [SULAZ_1036]

8. ATP + L-Aspartate + tRNA(Asn) + H2O <=> AMP + Diphosphate + L-Aspartyl-tRNA(Asn) (R03647__cytop)
   tRNA(Asn) + L-Aspartate + ATP + H2O <=> L-Aspartyl-tRNA(Asn) + Diphosphate + AMP  (cytoplasmic)

9. L-Aspartyl-tRNA(Asn) + L-Glutamine + ATP + H2O <=> L-Asparaginyl-tRNA(Asn) + L-Glutamate + Orthophosphate + ADP (R04212__cytop)
   L-Glutamine + L-Aspartyl-tRNA(Asn) + ATP + H2O <=> ADP + L-Asparaginyl-tRNA(Asn) + Orthophosphate + L-Glutamate  (cytoplasmic)

10. ATP + L-Glutamate + tRNA(Gln) + H2O <=> AMP + Diphosphate + L-Glutamyl-tRNA(Gln) (R03651__cytop), EC 6.1.1.17, 6.1.1.24
   ATP + H2O + L-Glutamate + tRNA(Gln) => Diphosphate + AMP + L-Glutamyl-tRNA(Gln)  (cytoplasmic)
   Genes: gltX [SULAZ_0955]

11. L-Glutamyl-tRNA(Gln) + L-Glutamine + ATP + H2O <=> Glutaminyl-tRNA + L-Glutamate + Orthophosphate + ADP (R03905__cytop)
   L-Glutamine + L-Glutamyl-tRNA(Gln) + ATP + H2O <=> Glutaminyl-tRNA + ADP + Orthophosphate + L-Glutamate  (cytoplasmic)

12. tRNA(Glu) + L-Glutamate + ATP + H2O => L-Glutamyl-tRNA(Glu) + Diphosphate + AMP (R05578__cytop)
   ATP + H2O + tRNA(Glu) + L-Glutamate => Diphosphate + L-Glutamyl-tRNA(Glu) + AMP  (cytoplasmic)

13. ATP + L-Serine + tRNA(Ser) + H2O <=> AMP + Diphosphate + L-Seryl-tRNA(Ser) (R03662__cytop), EC 6.1.1.11
   L-Serine + tRNA(Ser) + ATP + H2O <=> Diphosphate + AMP + L-Seryl-tRNA(Ser)  (cytoplasmic)
   Genes: serS [SULAZ_1214]

14. ATP + L-Lysine + tRNA(Lys) + H2O <=> AMP + Diphosphate + L-Lysyl-tRNA (R03658__cytop), EC 6.1.1.6
   tRNA(Lys) + L-Lysine + ATP + H2O <=> L-Lysyl-tRNA + Diphosphate + AMP  (cytoplasmic)
   Genes: lysS [SULAZ_1646]

15. ATP + L-Cysteine + tRNA(Cys) + H2O <=> AMP + Diphosphate + L-Cysteinyl-tRNA(Cys) (R03650__cytop), EC 6.1.1.16
   L-Cysteine + tRNA(Cys) + ATP + H2O <=> Diphosphate + L-Cysteinyl-tRNA(Cys) + AMP  (cytoplasmic)
   Genes: cysS [SULAZ_0684]

16. ATP + L-Proline + tRNA(Pro) + H2O <=> AMP + Diphosphate + L-Prolyl-tRNA(Pro) (R03661__cytop), EC 6.1.1.15
   tRNA(Pro) + ATP + H2O + L-Proline <=> Diphosphate + AMP + L-Prolyl-tRNA(Pro)  (cytoplasmic)
   Genes: proS [SULAZ_1196]

17. ATP + L-Alanine + tRNA(Ala) + H2O <=> AMP + Diphosphate + L-Alanyl-tRNA (R03038__cytop), EC 6.1.1.7
   L-Alanine + tRNA(Ala) + ATP + H2O <=> L-Alanyl-tRNA + Diphosphate + AMP  (cytoplasmic)
   Genes: alaS [SULAZ_0881]

18. ATP + L-Histidine + tRNA(His) + H2O <=> AMP + Diphosphate + L-Histidyl-tRNA(His) (R03655__cytop), EC 6.1.1.21
   L-Histidine + tRNA(His) + ATP + H2O <=> Diphosphate + L-Histidyl-tRNA(His) + AMP  (cytoplasmic)
   Genes: hisS [SULAZ_1228]

19. ATP + L-Methionine + tRNA(Met) +H2O <=> AMP + Diphosphate + L-Methionyl-tRNA (R03659__cytop), EC 6.1.1.10
   tRNA(Met) + L-Methionine + ATP + H2O <=> Diphosphate + AMP + L-Methionyl-tRNA  (cytoplasmic)
   Genes: metG [SULAZ_1250]

20. ATP + L-Valine + tRNA(Val) + H2O <=> AMP + Diphosphate + L-Valyl-tRNA(Val) (R03665__cytop), EC 6.1.1.9
   tRNA(Val) + L-Valine + ATP + H2O <=> Diphosphate + L-Valyl-tRNA(Val) + AMP  (cytoplasmic)
   Genes: valS [SULAZ_0581]

21. ATP + Glycine + tRNA(Gly) + H2O <=> AMP + Diphosphate + Glycyl-tRNA(Gly) (R03654__cytop), EC 2.1.1.222
   Glycine + tRNA(Gly) + ATP + H2O <=> Diphosphate + Glycyl-tRNA(Gly) + AMP  (cytoplasmic)

22. ATP + L-Phenylalanine + tRNA(Phe) + H2O <=> AMP + Diphosphate + L-Phenylalanyl-tRNA(Phe) (R03660__cytop), EC 6.1.1.20
   L-Phenylalanine + ATP + H2O + tRNA(Phe) <=> Diphosphate + AMP + L-Phenylalanyl-tRNA(Phe)  (cytoplasmic)
   Genes: pheT [SULAZ_0467] or pheS [SULAZ_0468]

Genes: WP_012673835, trpS, gltX, tyrS, thrS, SULAZ_1649, leuS, argS, serS, lysS, cysS, proS, alaS, hisS, metG, valS, pheT, pheS